# Cardiolipin Biosynthesis CL(18:0/18:1(9Z)/18:2(9Z,12Z)/18:0) (SMP0078380, PW079396)

Organism: Bos taurus
Category: Metabolic

## Reactions and transport
1. NADH + Dihydroxyacetone phosphate + Hydrogen Ion => NAD + Glycerol 3-phosphate; catalyst: Glycerol-3-phosphate dehydrogenase [NAD(+)], cytoplasmic (GPD1)
2. Stearoyl-CoA + Glycerol 3-phosphate => Coenzyme A + LPA(18:0/0:0); catalyst: Dihydroxyacetone phosphate acyltransferase (GNPAT)
3. LPA(18:0/0:0) + Oleoyl-CoA => Coenzyme A + PA(18:0/18:1(9Z)); catalyst: 1-acyl-sn-glycerol-3-phosphate acyltransferase delta (AGPAT4)
4. Transport: PA(18:0/18:1(9Z)) [Mitochondrial Outer Membrane] => PA(18:0/18:1(9Z)) [Mitochondrial Inner Membrane]
5. Cytidine triphosphate + PA(18:0/18:1(9Z)) => CDP-DG(18:0/18:1(9Z)) + Pyrophosphate; catalyst: Phosphatidate cytidylyltransferase 2 (CDS2); EC 2.7.7.41
6. CDP-DG(18:0/18:1(9Z)) + Glycerol 3-phosphate => Cytidine monophosphate + PGP(18:0/18:1(9Z)); catalyst: CDP-diacylglycerol--glycerol-3-phosphate 3-phosphatidyltransferase, mitochondrial (PGS1); EC 2.7.8.5
7. Water + PGP(18:0/18:1(9Z)) => PG(18:0/18:1(9Z)) + Phosphate; catalyst: Protein tyrosine phosphatase, mitochondrial 1 (PTPMT1)
8. PG(18:0/18:1(9Z)) + CDP-DG(18:2(9Z,12Z)/18:0) => Cytidine monophosphate + CL(18:0/18:1(9Z)/18:2(9Z,12Z)/18:0); catalyst: CRLS1 protein (CRLS1)

## Linked pathways
Glycolysis via Dihydroxyacetone phosphate

## Proteins
Glycerol-3-phosphate dehydrogenase [NAD(+)], cytoplasmic (GPD1, Q5EA88); Phosphatidate cytidylyltransferase 2 (CDS2, A0JNC1); Dihydroxyacetone phosphate acyltransferase (GNPAT, A4IF87); CDP-diacylglycerol--glycerol-3-phosphate 3-phosphatidyltransferase, mitochondrial (PGS1, Q2KJ28); CRLS1 protein (CRLS1, A5PJS7); Protein tyrosine phosphatase, mitochondrial 1 (PTPMT1, Q2NKZ7); 1-acyl-sn-glycerol-3-phosphate acyltransferase delta (AGPAT4, Q5E9R2)

## Metabolites
CDP-DG(18:0/18:1(9Z)); CDP-DG(18:2(9Z,12Z)/18:0); CL(18:0/18:1(9Z)/18:2(9Z,12Z)/18:0); Coenzyme A; Cytidine monophosphate; Cytidine triphosphate; Dihydroxyacetone phosphate; Glycerol 3-phosphate; Hydrogen Ion; LPA(18:0/0:0); NAD; NADH; Oleoyl-CoA; PA(18:0/18:1(9Z)); PG(18:0/18:1(9Z)); PGP(18:0/18:1(9Z)); Phosphate; Pyrophosphate; Stearoyl-CoA; Water

## Summary
Cardiolipin (CL) is an important component of the inner mitochondrial membrane where it constitutes about 20% of the total lipid composition. It is essential for the optimal function of numerous enzymes that are involved in mitochondrial energy metabolism. (Wikipedia) Cardiolipin biosynthesis occurs mainly in the mitochondria, but there also exists an alternative synthesis route for CDP-diacylglycerol that takes place in the endoplasmic reticulum. This second route may supplement this pathway. All membrane-localized enzymes are coloured dark green in the image. First, dihydroxyacetone phosphate (or glycerone phosphate) from glycolysis is used by the cytosolic enzyme glycerol-3-phosphate dehydrogenase [NAD(+)] to synthesize sn-glycerol 3-phosphate. Second, the mitochondrial outer membrane enzyme glycerol-3-phosphate acyltransferase esterifies an acyl-group to the sn-1 position of sn-glycerol 3-phosphate to form 1-acyl-sn-glycerol 3-phosphate (lysophosphatidic acid or LPA). Third, the enzyme 1-acyl-sn-glycerol-3-phosphate acyltransferase converts LPA into phosphatidic acid (PA or 1,2-diacyl-sn-glycerol 3-phosphate) by esterifying an acyl-group to the sn-2 position of the glycerol backbone. PA is then transferred to the inner mitochondrial membrane to continue cardiolipin synthesis. Fourth, magnesium-dependent phosphatidate cytidylyltransferase catalyzes the conversion of PA into CDP-diacylglycerol. Fifth, CDP-diacylglycerol--glycerol-3-phosphate 3-phosphatidyltransferase synthesizes phosphatidylglycerophosphate (PGP). Sixth, phosphatidylglycerophosphatase and protein-tyrosine phosphatase dephosphorylates PGP to form phosphatidylglycerol (PG). Last, cardiolipin synthase catalyzes the synthesis of cardiolipin by transferring a phosphatidyl group from a second CDP-diacylglycerol to PG. It requires a divalent metal cation cofactor.